Redox cofactors in an organism or community that the file does not name
Subsystem of Model Exported from COBRA Toolbox (emilpaulitz/PCM), a genome-scale metabolic model of an organism or community that the file does not name. It holds 3 reactions and 2 genes.

reaction | equation | compartment | EC | gene rule | PMID
AOX4_h: Alternative NAD(P)H-ubiquinone oxidoreductase C1 | O2, oxygen + 2 Plastoquinol-9 + 84.8785 prot_G01023 -> 2 H2O, water + 2 Plastoquinone-9 | chloroplast | 1.10.3.11 | ATJea_4G29130 | -
NDC1_1_h: Alternative NAD(P)H-ubiquinone oxidoreductase C1 | NADH + H+, proton + Plastoquinone-9 + 425.95 prot_G01542 -> Plastoquinol-9 + NAD+ | chloroplast | 1.6.5.9 | ATJea_5G17570 | -
NDC1_2_h: Alternative NAD(P)H-ubiquinone oxidoreductase C1 | NADPH + H+, proton + Plastoquinone-9 + 425.95 prot_G01542 -> NADP+ + Plastoquinol-9 | chloroplast | 1.6.5.9 | ATJea_5G17570 | -

Genes: ATJea_4G29130, ATJea_5G17570